abamodel (karthik1290/Metrec): Folate biosynthesis
Organism: Acinetobacter baumannii AYE
18 reactions and 17 genes.

- GTP -> Formate + 2-Amino-4-hydroxy-6-(erythro-1,2,3-trihydroxypropyl)dihydropteridine triphosphate; 6-(Lerythro-1,2-Dihydroxypropyl 3-triphosphate)-7,8-dihydropterin; 6-[(1S,2R)-1,2-Dihydroxy-3-triphosphooxypropyl]-7,8-dihydropterin; 7,8-Dihydroneopterin 3'-triphosphate in the cytoplasm or cytosol. GTP cyclohydrolase I (EC 3.5.4.16), encoded by ABAYE1113.
- 2-Amino-4-hydroxy-6-(erythro-1,2,3-trihydroxypropyl)dihydropteridine triphosphate; 6-(Lerythro-1,2-Dihydroxypropyl 3-triphosphate)-7,8-dihydropterin; 6-[(1S,2R)-1,2-Dihydroxy-3-triphosphooxypropyl]-7,8-dihydropterin; 7,8-Dihydroneopterin 3'-triphosphate -> Orthophosphate + Pyrophosphate; Diphosphate + 2-Amino-4-hydroxy-6-(D-erythro-1,2,3-trihydroxypropyl)-7,8-dihydropteridine in the cytoplasm or cytosol. recG-like helicase (EC 3.6.1.-), encoded by ABAYE3429.
- 2-Amino-4-hydroxy-6-(D-erythro-1,2,3-trihydroxypropyl)-7,8-dihydropteridine -> Glycolaldehyde + 2-Amino-4-hydroxy-6-hydroxymethyl-7,8-dihydropteridine in the cytoplasm or cytosol. dihydroneopterin aldolase (EC 4.1.2.25), encoded by ABAYE1417.
- ATP + 2-Amino-4-hydroxy-6-hydroxymethyl-7,8-dihydropteridine -> AMP + 2-Amino-7,8-dihydro-4-hydroxy-6-(diphosphooxymethyl)pteridine in the cytoplasm or cytosol. 2-amino-4-hydroxy-6-hydroxymethyldihydropteridinepyrophosphokinase (EC 2.7.6.3), encoded by ABAYE1418 or ABAYE3176.
- 2-Amino-7,8-dihydro-4-hydroxy-6-(diphosphooxymethyl)pteridine + 4-Aminobenzoate -> Pyrophosphate; Diphosphate + Dihydropteroate in the cytoplasm or cytosol. dihydropteroate synthase (EC 2.5.1.15), encoded by ABAYE0807 or ABAYE3568 or ABAYE3612 or ABAYE3616.
- ATP + L-Glutamate + Dihydropteroate -> Orthophosphate + ADP + Dihydrofolate in the cytoplasm or cytosol. dihydrofolate synthase (EC 6.3.2.12, 6.3.2.17), encoded by ABAYE0615.
- NADPH + Dihydrofolate -> NADP+; Nicotinamide adenine dinucleotide phosphate + Tetrahydrofolate in the cytoplasm or cytosol. dihydrofolate reductase (EC 1.5.1.3), encoded by ABAYE3315 or ABAYE3614 or ABAYE3644.
- NADP+; Nicotinamide adenine dinucleotide phosphate + Dihydrofolate <-> NADPH + Folate in the cytoplasm or cytosol. dihydrofolate reductase (EC 1.5.1.3), encoded by ABAYE3315 or ABAYE3614 or ABAYE3644.
- NAD+; Nicotinamide adenine dinucleotide + Dihydrofolate <-> NADH + Folate in the cytoplasm or cytosol. dihydrofolate reductase (EC 1.5.1.3), encoded by ABAYE3315 or ABAYE3614 or ABAYE3644.
- NADH + Folate -> NAD+; Nicotinamide adenine dinucleotide + Tetrahydrofolate in the cytoplasm or cytosol. dihydrofolate reductase (EC 1.5.1.3), encoded by ABAYE3315 or ABAYE3614 or ABAYE3644.
- ATP + L-Glutamate + Tetrahydrofolate <-> Orthophosphate + ADP + Tetrahydrofolyl-[Glu](n) in the cytoplasm or cytosol. folylpolyglutamate synthase (EC 6.3.2.17), encoded by ABAYE0615.
- NADPH + Folate -> NADP+; Nicotinamide adenine dinucleotide phosphate + Tetrahydrofolate in the cytoplasm or cytosol. dihydrofolate reductase (EC 1.5.1.3), encoded by ABAYE3315 or ABAYE3614 or ABAYE3644.
- NADH + Dihydrofolate -> NAD+; Nicotinamide adenine dinucleotide + Tetrahydrofolate in the cytoplasm or cytosol. dihydrofolate reductase (EC 1.5.1.3), encoded by ABAYE3315 or ABAYE3614 or ABAYE3644.
- 2-Amino-4-hydroxy-6-hydroxymethyl-7,8-dihydropteridine + 4-Aminobenzoate -> Dihydropteroate in the cytoplasm or cytosol. dihydropteroate synthase (EC 2.5.1.15), encoded by ABAYE0807 or ABAYE3568 or ABAYE3612 or ABAYE3616.
- 2-Amino-4-hydroxy-6-(erythro-1,2,3-trihydroxypropyl)dihydropteridine triphosphate; 6-(Lerythro-1,2-Dihydroxypropyl 3-triphosphate)-7,8-dihydropterin; 6-[(1S,2R)-1,2-Dihydroxy-3-triphosphooxypropyl]-7,8-dihydropterin; 7,8-Dihydroneopterin 3'-triphosphate <-> 3 Orthophosphate + 2-Amino-4-hydroxy-6-(D-erythro-1,2,3-trihydroxypropyl)-7,8-dihydropteridine in the cytoplasm or cytosol. alkaline phosphatase D precursor (EC 3.1.3.1), encoded by ABAYE0811.
- 2-Amino-4-hydroxy-6-(erythro-1,2,3-trihydroxypropyl)dihydropteridine triphosphate; 6-(Lerythro-1,2-Dihydroxypropyl 3-triphosphate)-7,8-dihydropterin; 6-[(1S,2R)-1,2-Dihydroxy-3-triphosphooxypropyl]-7,8-dihydropterin; 7,8-Dihydroneopterin 3'-triphosphate -> Triphosphate + 6-Pyruvoyltetrahydropterin in the cytoplasm or cytosol. 6-pyruvoyl tetrahydrobiopterin synthase (EC 4.2.3.12), encoded by ABAYE2067.
- L-Glutamine + Chorismate -> L-Glutamate + 4-amino-4-deoxychorismate in the cytoplasm or cytosol. para-aminobenzoate synthase (EC 2.6.1.85), encoded by ABAYE3129.
- 4-amino-4-deoxychorismate -> Pyruvate + 4-Aminobenzoate in the cytoplasm or cytosol. 4-amino-4-deoxychorismate lyase (EC 4.1.3.38), encoded by ABAYE0931.